# Metabolic pathways - Endozoicomonas montiporae (part 4 of 8)
KEGG pathway emp01100
Organism: Endozoicomonas montiporae (Prokaryotes > Bacteria > other Gammaproteobacteria > Endozoicomonas)
Derived from the reference map by orthology, which does not show that the pathway is active here.

[beta-Oxidation (module M00087, partly present)]
Step 3: (S)-3-Hydroxyhexadecanoyl-CoA <=> 3-Oxopalmitoyl-CoA. (S)-3-Hydroxyhexadecanoyl-CoA + NAD+ <=> 3-Oxopalmitoyl-CoA + NADH + H+ (R04737, EC 1.1.1.35). Catalysed by 3-hydroxyacyl-CoA dehydrogenase / enoyl-CoA hydratase / 3-hydroxybutyryl-CoA epimerase / enoyl-CoA isomerase: fadB.
Step 4: 3-Oxopalmitoyl-CoA <=> Tetradecanoyl-CoA + Acetyl-CoA. Tetradecanoyl-CoA + Acetyl-CoA <=> CoA + 3-Oxopalmitoyl-CoA (R03991, EC 2.3.1.16). Catalysed by acetyl-CoA acyltransferase: fadA (EZMO1_1293), EZMO1_1304, fadI (EZMO1_2656).
Step 5: Tetradecanoyl-CoA <=> trans-Tetradec-2-enoyl-CoA. Reaction R03990. No gene is listed for this step.
Step 6: trans-Tetradec-2-enoyl-CoA <=> (S)-3-Hydroxytetradecanoyl-CoA. (S)-3-Hydroxytetradecanoyl-CoA <=> trans-Tetradec-2-enoyl-CoA + H2O (R04740, EC 4.2.1.17). Catalysed by 3-hydroxyacyl-CoA dehydrogenase / enoyl-CoA hydratase / 3-hydroxybutyryl-CoA epimerase / enoyl-CoA isomerase: fadB.
Step 7: (S)-3-Hydroxytetradecanoyl-CoA <=> 3-Oxotetradecanoyl-CoA. (S)-3-Hydroxytetradecanoyl-CoA + NAD+ <=> 3-Oxotetradecanoyl-CoA + NADH (R04739, EC 1.1.1.35). Catalysed by 3-hydroxyacyl-CoA dehydrogenase / enoyl-CoA hydratase / 3-hydroxybutyryl-CoA epimerase / enoyl-CoA isomerase: fadB.
Step 8: 3-Oxotetradecanoyl-CoA <=> Lauroyl-CoA + Acetyl-CoA. Lauroyl-CoA + Acetyl-CoA <=> CoA + 3-Oxotetradecanoyl-CoA (R03858, EC 2.3.1.16). Catalysed by acetyl-CoA acyltransferase: fadA, EZMO1_1304, fadI.
Step 9: Lauroyl-CoA <=> 2-trans-Dodecenoyl-CoA. Reaction R03857. No gene is listed for this step.
Step 10: 2-trans-Dodecenoyl-CoA <=> (S)-3-Hydroxydodecanoyl-CoA. (S)-3-Hydroxydodecanoyl-CoA <=> 2-trans-Dodecenoyl-CoA + H2O (R04170, EC 4.2.1.17). Catalysed by 3-hydroxyacyl-CoA dehydrogenase / enoyl-CoA hydratase / 3-hydroxybutyryl-CoA epimerase / enoyl-CoA isomerase: fadB.
Step 11: (S)-3-Hydroxydodecanoyl-CoA <=> 3-Oxododecanoyl-CoA. (S)-3-Hydroxydodecanoyl-CoA + NAD+ <=> 3-Oxododecanoyl-CoA + NADH + H+ (R04741, EC 1.1.1.35). Catalysed by 3-hydroxyacyl-CoA dehydrogenase / enoyl-CoA hydratase / 3-hydroxybutyryl-CoA epimerase / enoyl-CoA isomerase: fadB.
Step 12: 3-Oxododecanoyl-CoA <=> Decanoyl-CoA + Acetyl-CoA. Decanoyl-CoA + Acetyl-CoA <=> CoA + 3-Oxododecanoyl-CoA (R04742, EC 2.3.1.16). Catalysed by acetyl-CoA acyltransferase: fadA, EZMO1_1304, fadI.
Step 13: Decanoyl-CoA <=> trans-Dec-2-enoyl-CoA. Reaction R04754. No gene is listed for this step.
Step 14: trans-Dec-2-enoyl-CoA <=> (S)-Hydroxydecanoyl-CoA. (S)-Hydroxydecanoyl-CoA <=> trans-Dec-2-enoyl-CoA + H2O (R04744, EC 4.2.1.17). Catalysed by 3-hydroxyacyl-CoA dehydrogenase / enoyl-CoA hydratase / 3-hydroxybutyryl-CoA epimerase / enoyl-CoA isomerase: fadB.
Step 15: (S)-Hydroxydecanoyl-CoA <=> 3-Oxodecanoyl-CoA. Reaction R04743. No gene is listed for this step.
Step 16: 3-Oxodecanoyl-CoA <=> Octanoyl-CoA + Acetyl-CoA. Octanoyl-CoA + Acetyl-CoA <=> CoA + 3-Oxodecanoyl-CoA (R03778, EC 2.3.1.16). Catalysed by acetyl-CoA acyltransferase: fadA, EZMO1_1304, fadI.
Step 17: Octanoyl-CoA <=> trans-Oct-2-enoyl-CoA. Reaction R03777. No gene is listed for this step.
Step 18: trans-Oct-2-enoyl-CoA <=> (S)-3-Hydroxyoctanoyl-CoA. (S)-3-Hydroxyoctanoyl-CoA <=> trans-Oct-2-enoyl-CoA + H2O (R04746, EC 4.2.1.17). Catalysed by 3-hydroxyacyl-CoA dehydrogenase / enoyl-CoA hydratase / 3-hydroxybutyryl-CoA epimerase / enoyl-CoA isomerase: fadB.
Step 19: (S)-3-Hydroxyoctanoyl-CoA <=> 3-Oxooctanoyl-CoA. (S)-3-Hydroxyoctanoyl-CoA + NAD+ <=> 3-Oxooctanoyl-CoA + NADH + H+ (R04745, EC 1.1.1.35). Catalysed by 3-hydroxyacyl-CoA dehydrogenase / enoyl-CoA hydratase / 3-hydroxybutyryl-CoA epimerase / enoyl-CoA isomerase: fadB.
Step 20: 3-Oxooctanoyl-CoA <=> Hexanoyl-CoA + Acetyl-CoA. Hexanoyl-CoA + Acetyl-CoA <=> CoA + 3-Oxooctanoyl-CoA (R04747, EC 2.3.1.16). Catalysed by acetyl-CoA acyltransferase: fadA, EZMO1_1304, fadI.
Step 21: Hexanoyl-CoA <=> trans-Hex-2-enoyl-CoA. Reaction R04751. No gene is listed for this step.
Step 22: trans-Hex-2-enoyl-CoA <=> (S)-Hydroxyhexanoyl-CoA. (S)-Hydroxyhexanoyl-CoA <=> trans-Hex-2-enoyl-CoA + H2O (R04749, EC 4.2.1.17). Catalysed by 3-hydroxyacyl-CoA dehydrogenase / enoyl-CoA hydratase / 3-hydroxybutyryl-CoA epimerase / enoyl-CoA isomerase: fadB.
Step 23: (S)-Hydroxyhexanoyl-CoA <=> 3-Oxohexanoyl-CoA. (S)-Hydroxyhexanoyl-CoA + NAD+ <=> 3-Oxohexanoyl-CoA + NADH + H+ (R04748, EC 1.1.1.35). Catalysed by 3-hydroxyacyl-CoA dehydrogenase / enoyl-CoA hydratase / 3-hydroxybutyryl-CoA epimerase / enoyl-CoA isomerase: fadB.
Step 24: 3-Oxohexanoyl-CoA <=> Butanoyl-CoA + Acetyl-CoA. Acetyl-CoA + Butanoyl-CoA <=> CoA + 3-Oxohexanoyl-CoA (R01177, EC 2.3.1.16, 2.3.1.9). Catalysed by acetyl-CoA C-acetyltransferase: fadA, EZMO1_1304, EZMO1_2138; acetyl-CoA acyltransferase: fadA, EZMO1_1304, fadI.
Step 25: Butanoyl-CoA <=> Crotonoyl-CoA. Reaction R01175. No gene is listed for this step.
Step 26: Crotonoyl-CoA <=> (S)-3-Hydroxybutanoyl-CoA. (S)-3-Hydroxybutanoyl-CoA <=> Crotonoyl-CoA + H2O (R03026, EC 4.2.1.17). Catalysed by 3-hydroxyacyl-CoA dehydrogenase / enoyl-CoA hydratase / 3-hydroxybutyryl-CoA epimerase / enoyl-CoA isomerase: fadB.
Step 27: (S)-3-Hydroxybutanoyl-CoA <=> Acetoacetyl-CoA. (S)-3-Hydroxybutanoyl-CoA + NAD+ <=> Acetoacetyl-CoA + NADH + H+ (R01975, EC 1.1.1.35). Catalysed by 3-hydroxyacyl-CoA dehydrogenase / enoyl-CoA hydratase / 3-hydroxybutyryl-CoA epimerase / enoyl-CoA isomerase: fadB.
Step 28: Acetoacetyl-CoA <=> Acetyl-CoA. 2 Acetyl-CoA <=> CoA + Acetoacetyl-CoA (R00238, EC 2.3.1.16, 2.3.1.9). Catalysed by acetyl-CoA C-acetyltransferase: fadA, EZMO1_1304, EZMO1_2138; acetyl-CoA acyltransferase: fadA, EZMO1_1304, fadI.

[Reductive citrate cycle (Arnon-Buchanan cycle) (module M00173, partly present)]
Step 1: Acetyl-CoA <=> Pyruvate. Reaction R01196 (porA, porB, porC, nifJ), as in the alternative to steps 1-3 of module M00307. Alternatively: Reaction R10866 (nifJ), as in the alternative to steps 1-3 of module M00307.
Step 2: Pyruvate <=> Phosphoenolpyruvate. ATP + Pyruvate + H2O <=> AMP + Phosphoenolpyruvate + Orthophosphate (R00199, EC 2.7.9.2). Catalysed by pyruvate, water dikinase: ppsA (EZMO1_2390).
Step 3: Phosphoenolpyruvate <=> Oxaloacetate. Orthophosphate + Oxaloacetate <=> H2O + Phosphoenolpyruvate + CO2 (R00345, EC 4.1.1.31). Catalysed by phosphoenolpyruvate carboxylase: ppc (EZMO1_4013).
Alternative to steps 2-3: Pyruvate <=> Oxaloacetate. ATP + Pyruvate + HCO3- <=> ADP + Orthophosphate + Oxaloacetate (R00344, EC 6.4.1.1). Catalysed by pyruvate carboxylase subunit A: pycA (EZMO1_0655).
Step 4: Oxaloacetate <=> (S)-Malate. Reaction R00342 (mdh), as in step 10 of module M00009.
Step 5: (S)-Malate <=> Fumarate. Reaction R01082 (fumA, fumC), as in step 9 of module M00009.
Step 6: Fumarate <=> Succinate. Reaction R02164 (sdhA, sdhB, sdhC, sdhD, frdA, frdB, frdC, frdD), as in step 8 of module M00009.
Step 7: Succinate <=> Succinyl-CoA. Reaction R00405 (sucD, sucC), as in step 7 of module M00009.
Step 8: Succinyl-CoA <=> 2-Oxoglutarate. Reaction R01197. No gene is listed for this step.
Step 9: 2-Oxoglutarate <=> Isocitrate. Reaction R00267 (idh1, idh2), as in step 3 of module M00009.
Step 10: Isocitrate <=> cis-Aconitate. Reaction R01900 (acnB), as in step 2 of module M00009.
Step 11: cis-Aconitate <=> Citrate. Reaction R01325 (acnB), as in step 2 of module M00009.
Step 12: Citrate <=> (3S)-Citryl-CoA. Reaction R01322. No gene is listed for this step.
Step 13: (3S)-Citryl-CoA <=> Oxaloacetate + Acetyl-CoA. Reaction R00354. No gene is listed for this step.

[KDO2-lipid A biosynthesis, Raetz pathway, LpxL-LpxM type (module M00060, partly present)]
Step 1: UDP-N-acetyl-alpha-D-glucosamine <=> UDP-3-O-(3-hydroxytetradecanoyl)-N-acetylglucosamine. (3R)-3-Hydroxytetradecanoyl-[acyl-carrier protein] + UDP-N-acetyl-alpha-D-glucosamine <=> Acyl-carrier protein + UDP-3-O-(3-hydroxytetradecanoyl)-N-acetylglucosamine (R04567, EC 2.3.1.129). Catalysed by UDP-N-acetylglucosamine acyltransferase: lpxA (EZMO1_2033).
Step 2: UDP-3-O-(3-hydroxytetradecanoyl)-N-acetylglucosamine <=> UDP-3-O-(3-hydroxytetradecanoyl)-D-glucosamine. UDP-3-O-(3-hydroxytetradecanoyl)-N-acetylglucosamine + H2O <=> UDP-3-O-(3-hydroxytetradecanoyl)-D-glucosamine + Acetate (R04587, EC 3.5.1.108). Catalysed by UDP-3-O-[3-hydroxymyristoyl] N-acetylglucosamine deacetylase: lpxC (EZMO1_3160).
Step 3: UDP-3-O-(3-hydroxytetradecanoyl)-D-glucosamine <=> UDP-2,3-bis(3-hydroxytetradecanoyl)glucosamine. UDP-3-O-(3-hydroxytetradecanoyl)-D-glucosamine + (3R)-3-Hydroxytetradecanoyl-[acyl-carrier protein] <=> UDP-2,3-bis(3-hydroxytetradecanoyl)glucosamine + Acyl-carrier protein (R04550, EC 2.3.1.191). Catalysed by UDP-3-O-[3-hydroxymyristoyl] glucosamine N-acyltransferase: lpxD (EZMO1_2031).
Step 4: UDP-2,3-bis(3-hydroxytetradecanoyl)glucosamine <=> Lipid X. UDP-2,3-bis(3-hydroxytetradecanoyl)glucosamine + H2O <=> UMP + Lipid X (R04549, EC 3.6.1.54). Catalysed by UDP-2,3-diacylglucosamine hydrolase: lpxH (EZMO1_2172).
Step 5: UDP-2,3-bis(3-hydroxytetradecanoyl)glucosamine + Lipid X <=> Lipid A disaccharide. UDP-2,3-bis(3-hydroxytetradecanoyl)glucosamine + Lipid X <=> UDP + Lipid A disaccharide (R04606, EC 2.4.1.182). Catalysed by lipid-A-disaccharide synthase: lpxB (EZMO1_2034).
Step 6: Lipid A disaccharide <=> 2,3,2'3'-Tetrakis(3-hydroxytetradecanoyl)-D-glucosaminyl-1,6-beta-D-glucosamine 1,4'-bisphosphate. ATP + Lipid A disaccharide <=> ADP + 2,3,2'3'-Tetrakis(3-hydroxytetradecanoyl)-D-glucosaminyl-1,6-beta-D-glucosamine 1,4'-bisphosphate (R04657, EC 2.7.1.130). Catalysed by tetraacyldisaccharide 4'-kinase: lpxK (EZMO1_2995).
Step 7: 2,3,2'3'-Tetrakis(3-hydroxytetradecanoyl)-D-glucosaminyl-1,6-beta-D-glucosamine 1,4'-bisphosphate <=> 3-Deoxy-D-manno-octulosonyl-lipid IV(A). 2,3,2'3'-Tetrakis(3-hydroxytetradecanoyl)-D-glucosaminyl-1,6-beta-D-glucosamine 1,4'-bisphosphate + CMP-3-deoxy-D-manno-octulosonate <=> 3-Deoxy-D-manno-octulosonyl-lipid IV(A) + CMP (R04658, EC 2.4.99.12). Catalysed by 3-deoxy-D-manno-octulosonic-acid transferase: kdtA (EZMO1_3997).
Step 8: 3-Deoxy-D-manno-octulosonyl-lipid IV(A) <=> KDO2-lipid IVA. 3-Deoxy-D-manno-octulosonyl-lipid IV(A) + CMP-3-deoxy-D-manno-octulosonate <=> KDO2-lipid IVA + CMP (R05074, EC 2.4.99.13). Catalysed by 3-deoxy-D-manno-octulosonic-acid transferase: kdtA.
Step 9: KDO2-lipid IVA <=> Lauroyl-KDO2-lipid IV(A). Dodecanoyl-[acyl-carrier protein] + KDO2-lipid IVA <=> Lauroyl-KDO2-lipid IV(A) + Acyl-carrier protein (R05146, EC 2.3.1.241). Catalysed by Kdo2-lipid IVA lauroyltransferase/acyltransferase: EZMO1_1707.
Step 10: Lauroyl-KDO2-lipid IV(A) <=> KDO2-lipid A. Reaction R05075. No gene is listed for this step.

[Methionine biosynthesis, aspartate => homoserine => methionine (module M00017, partly present)]
Step 1: L-Aspartate <=> 4-Phospho-L-aspartate. Reaction R00480 (lysC), as in step 1 of module M00016.
Step 2: 4-Phospho-L-aspartate <=> L-Aspartate 4-semialdehyde. Reaction R02291 (asd1, asd2), as in step 2 of module M00016.
Step 3: L-Aspartate 4-semialdehyde <=> L-Homoserine. Reaction R01773 (dhoM), as in step 3 of module M00018. Alternatively: Reaction R01775 (dhoM), as in step 3 of module M00018.
Step 4: L-Homoserine <=> O-Succinyl-L-homoserine. Succinyl-CoA + L-Homoserine <=> CoA + O-Succinyl-L-homoserine (R01777, EC 2.3.1.46). Catalysed by homoserine O-acetyltransferase/O-succinyltransferase: metX (EZMO1_0412).
Step 5: O-Succinyl-L-homoserine <=> L-Cystathionine. Reaction R03260. No gene is listed for this step.
Step 6: From the product of step 3: L-Homoserine <=> O-Phospho-L-homoserine. Reaction R01771 (thrH, thrB2), as in step 4 of module M00018.
Step 7: O-Phospho-L-homoserine <=> L-Cystathionine. Reaction R13363. No gene is listed for this step.
Step 8: L-Cystathionine <=> L-Homocysteine. L-Cystathionine + H2O <=> L-Homocysteine + Ammonia + Pyruvate (R01286, EC 4.4.1.13). Catalysed by cysteine-S-conjugate beta-lyase: patB (EZMO1_1341).
Step 9: L-Homocysteine <=> L-Methionine. 5-Methyltetrahydrofolate + L-Homocysteine <=> Tetrahydrofolate + L-Methionine (R00946, EC 2.1.1.13). Catalysed by 5-methyltetrahydrofolate--homocysteine methyltransferase: metH (EZMO1_2697). Alternatively: 5-Methyltetrahydropteroyltri-L-glutamate + L-Homocysteine <=> Tetrahydropteroyltri-L-glutamate + L-Methionine (R04405, EC 2.1.1.14). Catalysed by 5-methyltetrahydropteroyltriglutamate--homocysteine methyltransferase: metE (EZMO1_4048).

[Riboflavin biosynthesis, plants and bacteria, GTP => riboflavin/FMN/FAD (module M00125, partly present)]
Step 1: GTP <=> 2,5-Diamino-6-(5-phospho-D-ribosylamino)pyrimidin-4(3H)-one. GTP + 4 H2O <=> Formate + 2,5-Diamino-6-(5-phospho-D-ribosylamino)pyrimidin-4(3H)-one + 2 Orthophosphate (R00425, EC 3.5.4.25). Catalysed by GTP cyclohydrolase II: ribA (EZMO1_4390); 3,4-dihydroxy 2-butanone 4-phosphate synthase / GTP cyclohydrolase II: ribBA (EZMO1_4395).
Step 2: 2,5-Diamino-6-(5-phospho-D-ribosylamino)pyrimidin-4(3H)-one <=> 5-Amino-6-(5'-phosphoribosylamino)uracil. 2,5-Diamino-6-(5-phospho-D-ribosylamino)pyrimidin-4(3H)-one + H2O <=> 5-Amino-6-(5'-phosphoribosylamino)uracil + Ammonia (R03459, EC 3.5.4.26). Catalysed by diaminohydroxyphosphoribosylaminopyrimidine deaminase / 5-amino-6-(5-phosphoribosylamino)uracil reductase: ribD (EZMO1_4397).
Step 3: 5-Amino-6-(5'-phosphoribosylamino)uracil <=> 5-Amino-6-(5'-phospho-D-ribitylamino)uracil. 5-Amino-6-(5'-phospho-D-ribitylamino)uracil + NADP+ <=> 5-Amino-6-(5'-phosphoribosylamino)uracil + NADPH + H+ (R03458, EC 1.1.1.193). Catalysed by diaminohydroxyphosphoribosylaminopyrimidine deaminase / 5-amino-6-(5-phosphoribosylamino)uracil reductase: ribD.
Step 4: 5-Amino-6-(5'-phospho-D-ribitylamino)uracil <=> 5-Amino-6-(1-D-ribitylamino)uracil. Reaction R07280. No gene is listed for this step.
Step 5: New starting compound: D-Ribulose 5-phosphate <=> L-3,4-Dihydroxybutan-2-one 4-phosphate. D-Ribulose 5-phosphate <=> L-3,4-Dihydroxybutan-2-one 4-phosphate + Formate (R07281, EC 4.1.99.12). Catalysed by 3,4-dihydroxy 2-butanone 4-phosphate synthase: ribB (EZMO1_0964); 3,4-dihydroxy 2-butanone 4-phosphate synthase / GTP cyclohydrolase II: ribBA.
Step 6: 5-Amino-6-(1-D-ribitylamino)uracil + L-3,4-Dihydroxybutan-2-one 4-phosphate <=> 6,7-Dimethyl-8-(D-ribityl)lumazine. 5-Amino-6-(1-D-ribitylamino)uracil + L-3,4-Dihydroxybutan-2-one 4-phosphate <=> 6,7-Dimethyl-8-(D-ribityl)lumazine + 2 H2O + Orthophosphate (R04457, EC 2.5.1.78). Catalysed by 6,7-dimethyl-8-ribityllumazine synthase: ribH (EZMO1_4394).
Step 7: 6,7-Dimethyl-8-(D-ribityl)lumazine <=> Riboflavin. 2 6,7-Dimethyl-8-(D-ribityl)lumazine <=> Riboflavin + 5-Amino-6-(1-D-ribitylamino)uracil (R00066, EC 2.5.1.9). Catalysed by riboflavin synthase: ribE (EZMO1_2759), ribE1 (EZMO1_4396).
Step 8: Riboflavin <=> FMN. ATP + Riboflavin <=> ADP + FMN (R00549, EC 2.7.1.26). Catalysed by riboflavin kinase / FMN adenylyltransferase: ribF (EZMO1_1530).
Step 9: FMN <=> FAD. ATP + FMN <=> Diphosphate + FAD (R00161, EC 2.7.7.2). Catalysed by riboflavin kinase / FMN adenylyltransferase: ribF.

[Photorespiration (module M00532, partly present)]
Step 1: D-Ribulose 1,5-bisphosphate <=> 2-Phosphoglycolate + 3-Phospho-D-glycerate. Reaction R03140. No gene is listed for this step.
Step 2: 2-Phosphoglycolate <=> Glycolate. 2-Phosphoglycolate + H2O <=> Glycolate + Orthophosphate (R01334, EC 3.1.3.18). Catalysed by phosphoglycolate phosphatase: gph1 (EZMO1_1646), gph3 (EZMO1_2987), gph4 (EZMO1_3677).
Step 3: Glycolate + Oxygen <=> Glyoxylate + Hydrogen peroxide. Reaction R00475. No gene is listed for this step.
Step 4: Hydrogen peroxide => Oxygen. 2 Hydrogen peroxide <=> Oxygen + 2 H2O (R00009, EC 1.11.1.6). Catalysed by catalase: katE (EZMO1_0953).
Step 5: From the product of step 3: Glyoxylate + L-Glutamate <=> 2-Oxoglutarate + Glycine. Glycine + 2-Oxoglutarate <=> Glyoxylate + L-Glutamate (R00372, EC 2.6.1.44). Catalysed by alanine-glyoxylate transaminase / serine-glyoxylate transaminase / serine-pyruvate transaminase: spyA (EZMO1_3033).
Alternative to step 5: Glyoxylate <=> Glycine. L-Alanine + Glyoxylate <=> Pyruvate + Glycine (R00369, EC 2.6.1.44). Catalysed by alanine-glyoxylate transaminase / serine-glyoxylate transaminase / serine-pyruvate transaminase: spyA.
Step 6: Glycine <=> L-Serine. 5,10-Methylenetetrahydrofolate + Glycine + H2O <=> Tetrahydrofolate + L-Serine (R00945, EC 2.1.2.1). Catalysed by glycine hydroxymethyltransferase: glyA (EZMO1_4399).
Step 7: L-Serine + Glyoxylate <=> Hydroxypyruvate + Glycine (R00588, EC 2.6.1.45). Catalysed by alanine-glyoxylate transaminase / serine-glyoxylate transaminase / serine-pyruvate transaminase: spyA.
Step 8: Hydroxypyruvate <=> D-Glycerate. D-Glycerate + NAD+ <=> Hydroxypyruvate + NADH + H+ (R01388, EC 1.1.1.29, 1.1.1.81). Catalysed by glycerate dehydrogenase: hprA (EZMO1_0511); glyoxylate/hydroxypyruvate reductase: ghrA (EZMO1_4863). Alternatively: D-Glycerate + NADP+ <=> Hydroxypyruvate + NADPH + H+ (R01392, EC 1.1.1.79, 1.1.1.81). Catalysed by glyoxylate/hydroxypyruvate reductase: ghrA.
Step 9: D-Glycerate <=> 3-Phospho-D-glycerate. Reaction R01514. No gene is listed for this step.
Step 10: From the product of step 7: Glycine <=> Ammonia. Reaction R01221 (gld, dld, gcvT, gcvH), as in step 4 of module M00621.

[Pimeloyl-ACP biosynthesis, BioC-BioH pathway, malonyl-ACP => pimeloyl-ACP (module M00572, partly present)]
Step 1: Malonyl-[acyl-carrier protein] <=> Malonyl-[acp] methyl ester. S-Adenosyl-L-methionine + Malonyl-[acyl-carrier protein] <=> S-Adenosyl-L-homocysteine + Malonyl-[acp] methyl ester (R09543, EC 2.1.1.197). Catalysed by malonyl-CoA O-methyltransferase: bioC (EZMO1_0537).
Step 2: Malonyl-[acp] methyl ester <=> 3-Ketoglutaryl-[acp] methyl ester. Malonyl-[acp] methyl ester + Malonyl-[acyl-carrier protein] <=> 3-Ketoglutaryl-[acp] methyl ester + CO2 + Acyl-carrier protein (R10115, EC 2.3.1.179, 2.3.1.41). Catalysed by 3-oxoacyl-[acyl-carrier-protein] synthase I: fabB1; 3-oxoacyl-[acyl-carrier-protein] synthase II: fabF.
Step 3: 3-Ketoglutaryl-[acp] methyl ester <=> 3-Hydroxyglutaryl-[acp] methyl ester. 3-Ketoglutaryl-[acp] methyl ester + NADPH + H+ <=> 3-Hydroxyglutaryl-[acp] methyl ester + NADP+ (R10116, EC 1.1.1.100). Catalysed by 3-oxoacyl-[acyl-carrier protein] reductase: fabG3, fabG4.
Step 4: 3-Hydroxyglutaryl-[acp] methyl ester <=> Enoylglutaryl-[acp] methyl ester. 3-Hydroxyglutaryl-[acp] methyl ester <=> Enoylglutaryl-[acp] methyl ester + H2O (R10117, EC 4.2.1.59). Catalysed by 3-hydroxyacyl-[acyl-carrier-protein] dehydratase: fabZ.
Step 5: Enoylglutaryl-[acp] methyl ester <=> Glutaryl-[acp] methyl ester. Reaction R10118. No gene is listed for this step.
Step 6: Glutaryl-[acp] methyl ester <=> 3-Ketopimeloyl-[acp] methyl ester. Glutaryl-[acp] methyl ester + Malonyl-[acyl-carrier protein] <=> 3-Ketopimeloyl-[acp] methyl ester + CO2 + Acyl-carrier protein (R10119, EC 2.3.1.179, 2.3.1.41). Catalysed by 3-oxoacyl-[acyl-carrier-protein] synthase I: fabB1; 3-oxoacyl-[acyl-carrier-protein] synthase II: fabF.
Step 7: 3-Ketopimeloyl-[acp] methyl ester <=> 3-Hydroxypimeloyl-[acp] methyl ester. 3-Ketopimeloyl-[acp] methyl ester + NADPH + H+ <=> 3-Hydroxypimeloyl-[acp] methyl ester + NADP+ (R10120, EC 1.1.1.100). Catalysed by 3-oxoacyl-[acyl-carrier protein] reductase: fabG3, fabG4.
Step 8: 3-Hydroxypimeloyl-[acp] methyl ester <=> Enoylpimeloyl-[acp] methyl ester. 3-Hydroxypimeloyl-[acp] methyl ester <=> Enoylpimeloyl-[acp] methyl ester + H2O (R10121, EC 4.2.1.59). Catalysed by 3-hydroxyacyl-[acyl-carrier-protein] dehydratase: fabZ.
Step 9: Enoylpimeloyl-[acp] methyl ester <=> Pimeloyl-[acyl-carrier protein] methyl ester. Reaction R10122. No gene is listed for this step.
Step 10: Pimeloyl-[acyl-carrier protein] methyl ester <=> Pimeloyl-[acyl-carrier protein]. Pimeloyl-[acyl-carrier protein] methyl ester + H2O <=> Pimeloyl-[acyl-carrier protein] + Methanol (R09725, EC 3.1.1.85). Catalysed by pimeloyl-[acyl-carrier protein] methyl ester esterase: bioH (EZMO1_0536).

[Ubiquinone biosynthesis, O2-independent, prokaryotes, chorismate (+ polyprenyl-PP) => ubiquinol (module M00989, partly present)]
Step 1: Chorismate <=> 4-Hydroxybenzoate. Reaction R01302 (ubiC), as in step 1 of module M00117.
Step 2: 4-Hydroxybenzoate + all-trans-Polyprenyl diphosphate <=> 4-Hydroxy-3-polyprenylbenzoate. Reaction R05000 (ubiA), as in step 2 of module M00117.
Step 3: 4-Hydroxy-3-polyprenylbenzoate <=> 2-Polyprenylphenol. Reaction R04985 (ubiD, ubiX), as in step 3 of module M00117.
Step 4: 2-Polyprenylphenol <=> 2-Polyprenyl-6-hydroxyphenol. 2-Polyprenylphenol + Prephenate + Acceptor <=> 2-Polyprenyl-6-hydroxyphenol + Phenylpyruvate + CO2 + Reduced acceptor (R13439, EC 1.97.1.15). Catalysed by 2-(all-trans-polyprenyl)phenol 6-hydroxylase (prephenate) UbiU: EZMO1_3276; 2-(all-trans-polyprenyl)phenol 6-hydroxylase (prephenate) UbiV: EZMO1_3275.
Step 5: 2-Polyprenyl-6-hydroxyphenol <=> 2-Polyprenyl-6-methoxyphenol. Reaction R08769 (ubiG1), as in step 5 of module M00117.
Step 6: 2-Polyprenyl-6-methoxyphenol <=> 2-Methoxy-6-all-trans-polyprenyl-1,4-benzoquinol. 2-Polyprenyl-6-methoxyphenol + Prephenate + Acceptor <=> 2-Methoxy-6-all-trans-polyprenyl-1,4-benzoquinol + Phenylpyruvate + CO2 + Reduced acceptor (R13440, EC 1.97.1.15). Catalysed by 2-(all-trans-polyprenyl)phenol 6-hydroxylase (prephenate) UbiU: EZMO1_3276; 2-(all-trans-polyprenyl)phenol 6-hydroxylase (prephenate) UbiV: EZMO1_3275.
Step 7: 2-Methoxy-6-all-trans-polyprenyl-1,4-benzoquinol <=> 5-Methoxy-2-methyl-3-(all-trans-polyprenyl)benzene-1,4-diol. Reaction R09737 (ubiE2), as in step 7 of module M00117.
Step 8: 5-Methoxy-2-methyl-3-(all-trans-polyprenyl)benzene-1,4-diol <=> 3-Demethylubiquinol. 5-Methoxy-2-methyl-3-(all-trans-polyprenyl)benzene-1,4-diol + Prephenate + Acceptor <=> 3-Demethylubiquinol + Phenylpyruvate + CO2 + Reduced acceptor (R13441, EC 1.97.1.15). Catalysed by 2-(all-trans-polyprenyl)phenol 6-hydroxylase (prephenate) UbiU: EZMO1_3276; 2-(all-trans-polyprenyl)phenol 6-hydroxylase (prephenate) UbiV: EZMO1_3275.
Step 9: 3-Demethylubiquinol <=> Ubiquinol. Reaction R12657 (ubiG1), as in step 9 of module M00117.

[Leucine degradation, leucine => acetoacetate + acetyl-CoA (module M00036, partly present)]
Step 1: L-Leucine <=> 4-Methyl-2-oxopentanoate. L-Leucine + 2-Oxoglutarate <=> 4-Methyl-2-oxopentanoate + L-Glutamate (R01090, EC 2.6.1.42). Catalysed by branched-chain amino acid aminotransferase: ilvE.
Step 2: 4-Methyl-2-oxopentanoate + Enzyme N6-(lipoyl)lysine => [Dihydrolipoyllysine-residue (2-methylpropanoyl)transferase] S-(3-methylbutanoyl)dihydrolipoyllysine. 4-Methyl-2-oxopentanoate + Thiamin diphosphate <=> 3-Methyl-1-hydroxybutyl-ThPP + CO2 (R07601, EC 1.2.4.4). Catalysed by 2-oxoisovalerate dehydrogenase E1 component subunit alpha: odpA (EZMO1_4809); 2-oxoisovalerate dehydrogenase E1 component subunit beta: odpB (EZMO1_4808). Then: 3-Methyl-1-hydroxybutyl-ThPP + Enzyme N6-(lipoyl)lysine <=> [Dihydrolipoyllysine-residue (2-methylpropanoyl)transferase] S-(3-methylbutanoyl)dihydrolipoyllysine + Thiamin diphosphate (R07602, EC 1.2.4.4). Catalysed by 2-oxoisovalerate dehydrogenase E1 component subunit alpha: odpA; 2-oxoisovalerate dehydrogenase E1 component subunit beta: odpB.
Step 3: [Dihydrolipoyllysine-residue (2-methylpropanoyl)transferase] S-(3-methylbutanoyl)dihydrolipoyllysine <=> 3-Methylbutanoyl-CoA + Enzyme N6-(dihydrolipoyl)lysine. 3-Methylbutanoyl-CoA + Enzyme N6-(dihydrolipoyl)lysine <=> CoA + [Dihydrolipoyllysine-residue (2-methylpropanoyl)transferase] S-(3-methylbutanoyl)dihydrolipoyllysine (R04097, EC 2.3.1.168). Catalysed by 2-oxoisovalerate dehydrogenase E2 component (dihydrolipoyl transacylase): odp2 (EZMO1_4807).
Step 4: Enzyme N6-(dihydrolipoyl)lysine <=> Enzyme N6-(lipoyl)lysine. Reaction R07618 (dld), as in step 6 of module M00009.
Step 5: From the product of step 3: 3-Methylbutanoyl-CoA <=> 3-Methylcrotonyl-CoA. 3-Methylbutanoyl-CoA + FAD <=> 3-Methylcrotonyl-CoA + FADH2 (R04095, EC 1.3.8.4). Catalysed by isovaleryl-CoA dehydrogenase: ivd (EZMO1_0652).
Step 6: 3-Methylcrotonyl-CoA <=> 3-Methylglutaconyl-CoA. ATP + 3-Methylcrotonyl-CoA + HCO3- <=> ADP + Orthophosphate + 3-Methylglutaconyl-CoA (R04138, EC 6.4.1.4). Catalysed by 3-methylcrotonyl-CoA carboxylase beta subunit: mccB (EZMO1_0653).
Step 7: 3-Methylglutaconyl-CoA <=> (S)-3-Hydroxy-3-methylglutaryl-CoA. Reaction R02085. No gene is listed for this step.
Step 8: (S)-3-Hydroxy-3-methylglutaryl-CoA <=> Acetoacetate. Reaction R01360. No gene is listed for this step.

[PreQ1 biosynthesis, GTP => 7-Aminomethyl-7-deazaguanine (module M00988, partly present)]
Step 1: GTP <=> Formamidopyrimidine nucleoside triphosphate. Reaction R00428 (gch1), as in step 1 of module M00126.
Step 2: Formamidopyrimidine nucleoside triphosphate <=> 2,5-Diaminopyrimidine nucleoside triphosphate. Reaction R05046 (gch1), as in step 2 of module M00126.
Step 3: 2,5-Diaminopyrimidine nucleoside triphosphate <=> 2,5-Diamino-6-(5'-triphosphoryl-3',4'-trihydroxy-2'-oxopentyl)-amino-4-oxopyrimidine. Reaction R05048 (gch1), as in step 3 of module M00126.
Step 4: 2,5-Diamino-6-(5'-triphosphoryl-3',4'-trihydroxy-2'-oxopentyl)-amino-4-oxopyrimidine <=> 7,8-Dihydroneopterin 3'-triphosphate. Reaction R04639 (gch1), as in step 4 of module M00126.
Step 5: 7,8-Dihydroneopterin 3'-triphosphate <=> 6-Carboxy-5,6,7,8-tetrahydropterin. Reaction R09959. No gene is listed for this step.
Step 6: 6-Carboxy-5,6,7,8-tetrahydropterin <=> 7-Carboxy-7-carbaguanine. 6-Carboxy-5,6,7,8-tetrahydropterin <=> 7-Carboxy-7-carbaguanine + Ammonia (R10002, EC 4.3.99.3). Catalysed by 7-carboxy-7-deazaguanine synthase: queE (EZMO1_3068).
Step 7: 7-Carboxy-7-carbaguanine <=> 7-Cyano-7-carbaguanine. 2 ATP + Ammonia + 7-Carboxy-7-carbaguanine <=> 2 AMP + 2 Diphosphate + 7-Cyano-7-carbaguanine (R09978, EC 6.3.4.20). Catalysed by 7-cyano-7-deazaguanine synthase: queC (EZMO1_3067).
Step 8: 7-Cyano-7-carbaguanine <=> 7-Aminomethyl-7-carbaguanine. 7-Aminomethyl-7-carbaguanine + 2 NADP+ <=> 7-Cyano-7-carbaguanine + 2 NADPH + 2 H+ (R07605, EC 1.7.1.13). Catalysed by 7-cyano-7-deazaguanine reductase: queF (EZMO1_3609).

[Thiamine biosynthesis, prokaryotes, AIR (+ DXP/tyrosine) => TMP/TPP (module M00127, partly present)]
Step 1: Sulfur-carrier protein <=> Adenylyl-[sulfur-carrier protein]. Reaction R07459. No gene is listed for this step.
Step 2: Adenylyl-[sulfur-carrier protein] <=> Thiocarboxy-[sulfur-carrier protein]. [Enzyme]-S-sulfanylcysteine + Adenylyl-[sulfur-carrier protein] + Reduced acceptor <=> AMP + Thiocarboxy-[sulfur-carrier protein] + [Enzyme]-cysteine + Acceptor (R07461, EC 2.8.1.4). Catalysed by tRNA uracil 4-sulfurtransferase: thiI (EZMO1_4542).
Step 3: New starting compound: L-Tyrosine <=> Iminoglycine. L-Tyrosine + S-Adenosyl-L-methionine + Reduced acceptor <=> Iminoglycine + 4-Cresol + 5'-Deoxyadenosine + L-Methionine + Acceptor (R10246, EC 4.1.99.19). Catalysed by 2-iminoacetate synthase: thiH (EZMO1_3347).
Step 4: 1-Deoxy-D-xylulose 5-phosphate + Iminoglycine + Thiocarboxy-[sulfur-carrier protein] <=> 2-[(2R,5Z)-2-Carboxy-4-methylthiazol-5(2H)-ylidene]ethyl phosphate. 1-Deoxy-D-xylulose 5-phosphate + Iminoglycine + Thiocarboxy-[sulfur-carrier protein] <=> 2-[(2R,5Z)-2-Carboxy-4-methylthiazol-5(2H)-ylidene]ethyl phosphate + Sulfur-carrier protein + 2 H2O (R10247, EC 2.8.1.10). Catalysed by thiazole synthase: thiG (EZMO1_3346).
Step 5: 2-[(2R,5Z)-2-Carboxy-4-methylthiazol-5(2H)-ylidene]ethyl phosphate <=> 2-(2-Carboxy-4-methylthiazol-5-yl)ethyl phosphate. Reaction R09977. No gene is listed for this step.
Step 6: New starting compound: Aminoimidazole ribotide <=> 4-Amino-2-methyl-5-(phosphooxymethyl)pyrimidine. Reaction R03472. No gene is listed for this step.
Step 7: 4-Amino-2-methyl-5-(phosphooxymethyl)pyrimidine <=> 4-Amino-5-hydroxymethyl-2-methylpyrimidine diphosphate. Reaction R04509 (thiD), as in step 3 of module M00899.
Step 8: 4-Amino-5-hydroxymethyl-2-methylpyrimidine diphosphate + 2-(2-Carboxy-4-methylthiazol-5-yl)ethyl phosphate <=> Thiamin monophosphate. 4-Amino-5-hydroxymethyl-2-methylpyrimidine diphosphate + 2-(2-Carboxy-4-methylthiazol-5-yl)ethyl phosphate <=> Thiamin monophosphate + Diphosphate + CO2 (R10712, EC 2.5.1.3). Catalysed by thiamine-phosphate pyrophosphorylase: thiE.
Step 9: Thiamin monophosphate <=> Thiamin diphosphate. ATP + Thiamin monophosphate <=> ADP + Thiamin diphosphate (R00617, EC 2.7.4.16). Catalysed by thiamine-monophosphate kinase: thiL (EZMO1_4392).

[Pentose phosphate pathway (Pentose phosphate cycle) (module M00004, partly present)]
Step 1: beta-D-Glucose 6-phosphate <=> D-Glucono-1,5-lactone 6-phosphate. beta-D-Glucose 6-phosphate + NAD+ <=> D-Glucono-1,5-lactone 6-phosphate + NADH + H+ (R10907, EC 1.1.1.388). Catalysed by NAD+ dependent glucose-6-phosphate dehydrogenase: EZMO1_3099.
Step 2: D-Glucono-1,5-lactone 6-phosphate <=> 6-Phospho-D-gluconate. Reaction R02035. No gene is listed for this step.
Step 3: 6-Phospho-D-gluconate <=> D-Ribulose 5-phosphate. Reaction R01528 or R10221. No gene is listed for this step.
Step 4: D-Ribulose 5-phosphate <=> D-Xylulose 5-phosphate. Reaction R01529 (rpe), as in step 4 of module M00007.
Step 5: From the product of step 3: D-Ribulose 5-phosphate <=> D-Ribose 5-phosphate. Reaction R01056 (rpiA), as in step 5 of module M00007.
Step 6: D-Ribose 5-phosphate + D-Xylulose 5-phosphate <=> Sedoheptulose 7-phosphate + D-Glyceraldehyde 3-phosphate. Reaction R01641. No gene is listed for this step.
Step 7: Sedoheptulose 7-phosphate + D-Glyceraldehyde 3-phosphate <=> D-Erythrose 4-phosphate + D-Fructose 6-phosphate. Reaction R08575 (tal1, tal2, tal3), as in step 2 of module M00007.
Step 8: D-Erythrose 4-phosphate + D-Xylulose 5-phosphate <=> D-Fructose 6-phosphate + D-Glyceraldehyde 3-phosphate. Reaction R01067. No gene is listed for this step.
